Valine, leucine and isoleucine biosynthesis in Agathobacter rectalis M104/1
Subsystem of 657317.3 (emmamglass/PATHGENN), a genome-scale metabolic model of Agathobacter rectalis M104/1. It holds 18 reactions and 15 genes.
The model file names no subsystems; reactions are grouped by the subsystem or pathway that their identifiers have in BiGG, VMH, KEGG or MetaCyc, so a group may be only a fragment of its pathway.
Gene identifiers with a prefix, such as ert:EUR_16580, appear to be sequence matches in KEGG and can belong to other species.

1. (R)-2,3-Dihydroxy-3-methylbutanoate:NADP+ oxidoreductase (rxn31783_c), EC 1.1.1.86
   NADP + 2,3-Dihydroxy-isovalerate ⇌ NADPH + H+ + 2-Oxo-3-hydroxyisovalerate  (cytosol)
   Genes: ert:EUR_16580

2. (S)-2-Acetolactate methylmutase (rxn32500_c), EC 1.1.1.86, 5.4.99.3
   (2S)-2-hydroxy-2-methyl-3-oxobutanoate ⇌ 2-Oxo-3-hydroxyisovalerate  (cytosol)
   Genes: ert:EUR_16580

3. (R)-2,3-Dihydroxy-3-methylpentanoate:NADP+ oxidoreductase (rxn31982_c), EC 1.1.1.86
   2,3-Dihydroxy-3-methylvalerate + NADP ⇌ NADPH + H+ + (R)-3-Hydroxy-3-methyl-2-oxopentanoate  (cytosol)
   Genes: ert:EUR_16580

4. (S)-2-Aceto-2-hydroxybutanoate:NADP+ oxidoreductase (isomerizing) (rxn32798_c), EC 1.1.1.86, 5.4.99.3
   2-Aceto-2-hydroxybutanoate ⇌ (R)-3-Hydroxy-3-methyl-2-oxopentanoate  (cytosol)
   Genes: ert:EUR_16580

5. (2R,3S)-3-isopropylmalate:NAD+ oxidoreductase (rxn37956_c), EC 1.1.1.85
   3-Isopropylmalate + NAD ⇌ 2-isopropyl-3-oxosuccinate + NADH + H+  (cytosol)
   Genes: era:ERE_28900

6. (S)-2-acetolactate pyruvate-lyase (carboxylating) (rxn30334_c), EC 2.2.1.6, 4.1.3.18
   2 Pyruvate + H+ → CO2 + (2S)-2-hydroxy-2-methyl-3-oxobutanoate  (cytosol)
   Genes: era:ERE_28880 or era:ERE_05910 or cdy:F3K33_13225 or ere:EUBREC_1251 or era:ERE_18510 or ere:EUBREC_2001

7. (R)-2,3-Dihydroxy-3-methylbutanoate:NADP+ oxidoreductase (isomerizing) (rxn35351_c), EC 1.1.1.86
   (2S)-2-hydroxy-2-methyl-3-oxobutanoate + NADPH + H+ ⇌ (2R)-2,3-dihydroxy-3-methylbutanoate + NADP  (cytosol)
   Genes: ert:EUR_16580

8. (R)-2,3-Dihydroxy-3-methylbutanoate hydro-lyase (rxn35527_c), EC 4.2.1.9
   (2R)-2,3-dihydroxy-3-methylbutanoate → H2O + 3-Methyl-2-oxobutanoate  (cytosol)
   Genes: ere:EUBREC_1877

9. 2-Isopropylmalate Synthase (rxn30151_c), EC 2.3.3.13, 4.1.3.12
   H2O + Acetyl-CoA + 3-Methyl-2-oxobutanoate → 2-Isopropylmalate + CoA + H+  (cytosol)
   Genes: ere:EUBREC_2332 or cdy:F3K33_10860

10. Isopropylmalate Isomerase (rxn27543_c), EC 4.2.1.33
   2-Isopropylmalate ⇌ 2-Isopropylmaleate + H2O  (cytosol)
   Genes: era:ERE_32050 or ere:EUBREC_1995

11. Isopropylmalate Isomerase (rxn33015_c), EC 4.2.1.33
   3-Isopropylmalate ⇌ H2O + 2-Isopropylmaleate  (cytosol)
   Genes: era:ERE_32050 or ere:EUBREC_1995

12. Valine--Pyruvate Aminotransferase (rxn29946_c), EC 2.6.1.66
   Pyruvate + L-Valine ⇌ L-Alanine + 3-Methyl-2-oxobutanoate  (cytosol)
   Genes: era:ERE_18030

13. Dihydroxy-Acid Dehydratase (rxn27818_c), EC 4.2.1.9
   2,3-Dihydroxy-3-methylvalerate → 3MOP + H2O  (cytosol)
   Genes: ere:EUBREC_1877

14. L-Isoleucine:NAD+ oxidoreductase(deaminating) (rxn01573_c), EC 1.4.1.9
   L-Isoleucine + H2O + NAD ⇌ 3MOP + NADH + NH3 + H+  (cytosol)
   Genes: fpal:HYN49_09730

15. (R)-2-Methylmalate Hydro-Lyase (rxn32196_c), EC 4.2.1.35
   D-Citramalate ⇌ H2O + Citraconate  (cytosol)
   Genes: era:ERE_32050 or ere:EUBREC_1995

16. 2-methylmaleate hydratase (rxn33387_c)
   Citraconate + H2O ⇌ D-erythro-3-Methylmalate  (cytosol)
   Genes: era:ERE_32050 or ere:EUBREC_1995

17. (2R,3S)-3-methylmalate:NAD+ oxidoreductase (rxn32091_c), EC 1.1.1.85
   D-erythro-3-Methylmalate + NAD → 2-Oxobutyrate + NADH + CO2  (cytosol)
   Genes: era:ERE_28900

18. Acetolactate Synthase (rxn27667_c), EC 2.2.1.6
   Pyruvate + H+ + 2-Oxobutyrate ⇌ CO2 + 2-Aceto-2-hydroxybutanoate  (cytosol)
   Genes: era:ERE_28880 or era:ERE_05910 or cdy:F3K33_13225 or ere:EUBREC_1251 or era:ERE_18510 or ere:EUBREC_2001

Genes: ert:EUR_16580, era:ERE_28900, ere:EUBREC_2332, cdy:F3K33_10860, era:ERE_28880, era:ERE_05910, cdy:F3K33_13225, ere:EUBREC_1251, era:ERE_18510, ere:EUBREC_2001, ere:EUBREC_1877, fpal:HYN49_09730, era:ERE_32050, ere:EUBREC_1995, era:ERE_18030